Propanoate metabolism in Streptococcus agalactiae GB00300
Subsystem of AGORA2 Streptococcus agalactiae GB00300, a genome-scale metabolic model of Streptococcus agalactiae GB00300, version 2.01. It holds 10 reactions and 18 genes.

1. 2-Hydroxybutyrate:NAD+ Oxidoreductase (2HBO), EC 1.1.1.27
   2-Hydroxybutyrate + NAD+ <-> 2-Oxobutanoate + H+ + NADH  (cytosol)
   Genes: SAG0324_RS113595 or WP_000197056.1 or SAG0324_RS117405 or QOR44_RS04470

2. 2-Oxobutanoate formate lyase (OBTFL), EC 2.3.1.54
   2-Oxobutanoate + CoA -> Formate + Propanoyl-CoA  (cytosol)
   Genes: SAG0324_RS119735 or SAG0324_RS120705

3. Propanoyl-CoA:acetyl-CoA C-acyltransferase (PPCOACAT)
   choloyl-CoA(4-) + Propanoyl-CoA <-> 3alpha,7alpha,12alpha-trihydroxy-24-oxo-5beta-cholestan-26-oyl-CoA(4-) + CoA  (cytosol)
   Genes: WP_000136503.1

4. Phosphate acetyltransferase (PTA2), EC 2.3.1.8
   phosphate + Propanoyl-CoA -> CoA + Propanoyl phosphate  (cytosol)
   Genes: SAG0324_RS116885 or WP_032455489.1

5. Propionate kinase (PPAKr), EC 2.7.2.1
   ADP + Propanoyl phosphate <-> ATP + Propionate  (cytosol)
   Genes: WP_000047534.1 or SAG0324_RS114860

6. S 2 Methyl 3 oxopropanoyl CoA pyruvate carboxyltransferase (PYRCT)
   (S)-methylmalonyl-CoA(5-) + Pyruvate <-> Oxaloacetate + Propanoyl-CoA  (cytosol)
   Genes: SAG0324_RS113230 or WP_001016473.1

7. Malonyl CoA pyruvate carboxytransferase (MALCOAPYRCT)
   Malonyl-CoA + Pyruvate <-> Acetyl-CoA + Oxaloacetate  (cytosol)
   Genes: WP_001016473.1 or SAG0324_RS113230

8. Acetoacetyl Coenzyme A:Acetate Coa-Transferase (AACOAT), EC 6.2.1.16
   Acetoacetate + ATP + CoA -> Acetoacetyl-CoA + AMP + Diphosphate  (cytosol)
   Genes: unknown gene and (SAG0324_RS0111695 or WP_029662819.1)

9. ATP:branched-chain-fatty-acid 1-phosphotransferase (BFAPT)
   ATP + H+ + Isobutyrate, 2-Methylpropanoate <-> 2-Methylpropanoyl phosphate + ADP  (cytosol)
   Genes: WP_000869694.1

10. 3-Oxopropanoate:NADP+ oxidoreductase (decarboxylating, CoA-acetylating) (MMSAD5)
   CoA + 3-oxopropanoate + NADP+ <-> H+ + Malonyl-CoA + NADPH  (cytosol)
   Genes: SAG0324_RS113195 or WP_000542450.1

Genes: SAG0324_RS113595, WP_000197056.1, SAG0324_RS117405, QOR44_RS04470, SAG0324_RS0111695, WP_029662819.1, WP_000869694.1, WP_001016473.1, SAG0324_RS113230, SAG0324_RS113195, WP_000542450.1, SAG0324_RS119735, SAG0324_RS120705, WP_000047534.1, SAG0324_RS114860, WP_000136503.1, SAG0324_RS116885, WP_032455489.1